# Taurine and hypotaurine metabolism - Geobacillus sp. WCH70
KEGG pathway gwc00430
Organism: Geobacillus sp. WCH70 (Prokaryotes > Bacteria > Bacilli > Geobacillus)
Derived from the reference map by orthology, which does not show that the pathway is active here.
Class: Metabolism > Metabolism of other amino acids

## Phosphate acetyltransferase-acetate kinase pathway, acetyl-CoA => acetate (module M00579, complete in this genome)
1. Acetyl-CoA <=> Acetyl phosphate. Acetyl-CoA + Orthophosphate <=> CoA + Acetyl phosphate (R00230, EC 2.3.1.8). Catalysed by phosphate acetyltransferase: GWCH70_3364; putative phosphotransacetylase: GWCH70_0856.
2. Acetyl phosphate <=> Acetate. ATP + Acetate <=> ADP + Acetyl phosphate (R00315, EC 2.7.2.1). Catalysed by acetate kinase: GWCH70_2708.

## Further reactions
* L-Glutamate => 2-Oxoglutarate. L-Glutamate + NAD+ + H2O <=> 2-Oxoglutarate + Ammonia + NADH + H+ (R00243, EC 1.4.1.2). Catalysed by glutamate dehydrogenase: GWCH70_2183, GWCH70_0811.
* Taurine => 5-L-Glutamyl-taurine. (5-L-Glutamyl)-peptide + Taurine <=> Peptide + 5-L-Glutamyl-taurine (R01687, EC 2.3.2.2). Catalysed by gamma-glutamyltranspeptidase / glutathione hydrolase: GWCH70_3285.
* Taurine + Pyruvate <=> Sulfoacetaldehyde + L-Alanine (R05652, EC 2.6.1.77). Catalysed by taurine-pyruvate aminotransferase: GWCH70_1320.
* L-Alanine <=> Pyruvate. L-Alanine + NAD+ + H2O <=> Pyruvate + Ammonia + NADH + H+ (R00396, EC 1.4.1.1). Catalysed by alanine dehydrogenase: GWCH70_3380, GWCH70_2698.

## Modules complete in this genome
* Phosphate acetyltransferase-acetate kinase pathway, acetyl-CoA => acetate (M00579)
